# Metabolic pathways - Pseudoxanthomonas winnipegensis (part 4 of 8)
KEGG pathway pwi01100
Organism: Pseudoxanthomonas winnipegensis (Prokaryotes > Bacteria > other Gammaproteobacteria > Pseudoxanthomonas)
Genes are placed on KEGG's reference pathway by orthology. The organism may not use every step.

## Lipoic acid biosynthesis, plants and bacteria, octanoyl-ACP => dihydrolipoyl-E2/H (module M00881, complete in this genome)
4. [Glycine cleavage system H]-N6-octanoyl-L-lysine <=> Dihydrolipoylprotein. [Glycine cleavage system H]-N6-octanoyl-L-lysine + [Fe-S] cluster scaffold protein carrying a [4Fe-4S]2+ cluster + 2 S-Adenosyl-L-methionine + 2 Reduced [2Fe-2S] ferredoxin + 8 H+ <=> Dihydrolipoylprotein + [Fe-S] cluster scaffold protein + 2 Hydrogen sulfide + 4 Fe2+ + 2 L-Methionine + 2 5'-Deoxyadenosine + 2 Oxidized [2Fe-2S] ferredoxin (R12424, EC 2.8.1.8). Catalysed by lipoyl synthase: lipA.

## Hydroxyproline degradation, trans-4-hydroxy-L-proline => 2-oxoglutarate (module M00948, complete in this genome)
1. Hydroxyproline <=> cis-4-Hydroxy-D-proline (R03296, EC 5.1.1.8). Catalysed by 4-hydroxyproline epimerase: MWN52_09885.
2. cis-4-Hydroxy-D-proline <=> 1-Pyrroline-4-hydroxy-2-carboxylate. cis-4-Hydroxy-D-proline + Acceptor <=> 1-Pyrroline-4-hydroxy-2-carboxylate + Reduced acceptor (R11428, EC 1.5.99.-). Catalysed by D-hydroxyproline dehydrogenase subunit beta: MWN52_09880; D-hydroxyproline dehydrogenase subunit alpha: MWN52_09870; D-hydroxyproline dehydrogenase subunit gamma: MWN52_09875.
3. 1-Pyrroline-4-hydroxy-2-carboxylate <=> 2,5-Dioxopentanoate. 1-Pyrroline-4-hydroxy-2-carboxylate + H2O <=> 2,5-Dioxopentanoate + Ammonia (R02280, EC 3.5.4.22). Catalysed by 1-pyrroline-4-hydroxy-2-carboxylate deaminase: MWN52_09865.
4. 2,5-Dioxopentanoate <=> 2-Oxoglutarate. 2,5-Dioxopentanoate + NADP+ + H2O <=> 2-Oxoglutarate + NADPH + H+ (R00264, EC 1.2.1.26). Catalysed by 2,5-dioxopentanoate dehydrogenase: MWN52_09860.

## UDP-MurNAc biosynthesis, anhMurNAc => UDP-MurNAc (module M00996, complete in this genome)
1. 1,6-Anhydro-N-acetyl-beta-muramate <=> N-Acetylmuramic acid 6-phosphate. ATP + 1,6-Anhydro-N-acetyl-beta-muramate + H2O <=> ADP + N-Acetylmuramic acid 6-phosphate (R12755, EC 2.7.1.170). Catalysed by anhydro-N-acetylmuramic acid kinase: MWN52_17075.
2. N-Acetylmuramic acid 6-phosphate <=> N-Acetylmuramate. N-Acetylmuramic acid 6-phosphate + H2O <=> N-Acetylmuramate + Orthophosphate (R11785, EC 3.1.3.105). Catalysed by N-acetyl-D-muramate 6-phosphate phosphatase: MWN52_10615.
3. N-Acetylmuramate <=> N-Acetylmuramic acid alpha-1-phosphate. N-Acetylmuramate + ATP <=> N-Acetylmuramic acid alpha-1-phosphate + ADP (R11024, EC 2.7.1.221). Catalysed by N-acetylmuramate 1-kinase: MWN52_12705.
4. N-Acetylmuramic acid alpha-1-phosphate <=> UDP-N-acetylmuramate. N-Acetylmuramic acid alpha-1-phosphate + UTP <=> UDP-N-acetylmuramate + Diphosphate (R11025, EC 2.7.7.99). Catalysed by N-acetyl-alpha-D-muramate 1-phosphate uridylyltransferase: MWN52_12710.

## Serine biosynthesis, glycerate-3P => serine (module M00020, complete in this genome)
1. 3-Phospho-D-glycerate <=> 3-Phosphonooxypyruvate. 3-Phospho-D-glycerate + NAD+ <=> 3-Phosphonooxypyruvate + NADH + H+ (R01513, EC 1.1.1.95). Catalysed by D-3-phosphoglycerate dehydrogenase / 2-oxoglutarate reductase: serA (MWN52_08920), MWN52_18300.
2. 3-Phosphonooxypyruvate <=> O-Phospho-L-serine. O-Phospho-L-serine + 2-Oxoglutarate <=> 3-Phosphonooxypyruvate + L-Glutamate (R04173, EC 2.6.1.52). Catalysed by phosphoserine aminotransferase: serC (MWN52_08660).
3. O-Phospho-L-serine <=> L-Serine. O-Phospho-L-serine + H2O <=> L-Serine + Orthophosphate (R00582, EC 3.1.3.3). Catalysed by phosphoserine phosphatase: serB (MWN52_04980).

## Phenylalanine biosynthesis, chorismate => phenylpyruvate => phenylalanine (module M00024, complete in this genome)
1. Chorismate <=> Prephenate (R01715, EC 5.4.99.5). Catalysed by chorismate mutase / prephenate dehydratase: pheA (MWN52_08665).
2. Prephenate <=> Phenylpyruvate. Prephenate <=> Phenylpyruvate + H2O + CO2 (R01373, EC 4.2.1.51). Catalysed by chorismate mutase / prephenate dehydratase: pheA.
3. Phenylpyruvate <=> L-Phenylalanine. L-Phenylalanine + 2-Oxoglutarate <=> Phenylpyruvate + L-Glutamate (R00694, EC 2.6.1.57, 2.6.1.9). Catalysed by histidinol-phosphate aminotransferase: MWN52_03870, hisC; aromatic-amino-acid transaminase: MWN52_00260.

## Proline biosynthesis, glutamate => proline (module M00015, complete in this genome)
1. L-Glutamate <=> L-Glutamyl 5-phosphate. ATP + L-Glutamate <=> ADP + L-Glutamyl 5-phosphate (R00239, EC 2.7.2.11). Catalysed by glutamate 5-kinase: proB (MWN52_11070).
2. L-Glutamyl 5-phosphate <=> L-Glutamate 5-semialdehyde. L-Glutamate 5-semialdehyde + Orthophosphate + NADP+ <=> L-Glutamyl 5-phosphate + NADPH + H+ (R03313, EC 1.2.1.41). Catalysed by glutamate-5-semialdehyde dehydrogenase: MWN52_11065.
3. L-Glutamate 5-semialdehyde <=> (S)-1-Pyrroline-5-carboxylate. L-Glutamate 5-semialdehyde <=> (S)-1-Pyrroline-5-carboxylate + H2O (R03314). Non-enzymatic.
4. (S)-1-Pyrroline-5-carboxylate <=> L-Proline. L-Proline + NADP+ <=> (S)-1-Pyrroline-5-carboxylate + NADPH + H+ (R01251, EC 1.5.1.2). Catalysed by pyrroline-5-carboxylate reductase: proC (MWN52_14350).

## UDP-Glc biosynthesis, Glc => UDP-Glc (module M00549, complete in this genome)
1. alpha-D-Glucose <=> alpha-D-Glucose 6-phosphate. Reaction R01786 (MWN52_01725, glk, MWN52_12070, MWN52_17480), as in step 1 of module M00001.
2. alpha-D-Glucose 6-phosphate <=> D-Glucose 1-phosphate. D-Glucose 1-phosphate <=> alpha-D-Glucose 6-phosphate (R00959, EC 5.4.2.2). Catalysed by phosphomannomutase / phosphoglucomutase: MWN52_02885, MWN52_17105.
3. D-Glucose 1-phosphate <=> UDP-glucose. UTP + D-Glucose 1-phosphate <=> Diphosphate + UDP-glucose (R00289, EC 2.7.7.9). Catalysed by UTP--glucose-1-phosphate uridylyltransferase: galU (MWN52_09140).

## Phosphatidylethanolamine (PE) biosynthesis, PA => PS => PE (module M00093, complete in this genome)
1. Phosphatidate <=> CDP-diacylglycerol. CTP + Phosphatidate <=> Diphosphate + CDP-diacylglycerol (R01799, EC 2.7.7.41). Catalysed by phosphatidate cytidylyltransferase: MWN52_12100.
2. CDP-diacylglycerol <=> Phosphatidylserine. CDP-diacylglycerol + L-Serine <=> CMP + Phosphatidylserine (R01800, EC 2.7.8.8). Catalysed by CDP-diacylglycerol---serine O-phosphatidyltransferase: pssA (MWN52_03035), pssA (MWN52_08165).
3. Phosphatidylserine <=> Phosphatidylethanolamine. Phosphatidylserine <=> Phosphatidylethanolamine + CO2 (R02055, EC 4.1.1.65). Catalysed by phosphatidylserine decarboxylase: asd (MWN52_07885).

## GDP-Man biosynthesis, Fru-6P => GDP-Man (module M01000, complete in this genome)
1. D-Fructose 6-phosphate <=> D-Mannose 6-phosphate. D-Mannose 6-phosphate <=> D-Fructose 6-phosphate (R00772, EC 5.3.1.8). Catalysed by mannose-1-phosphate guanylyltransferase / mannose-6-phosphate isomerase: MWN52_12700.
2. D-Mannose 6-phosphate <=> D-Mannose 1-phosphate (R01818, EC 5.4.2.8). Catalysed by phosphomannomutase / phosphoglucomutase: MWN52_02885, MWN52_17105.
3. D-Mannose 1-phosphate <=> GDP-mannose. GTP + D-Mannose 1-phosphate <=> Diphosphate + GDP-mannose (R00885, EC 2.7.7.13). Catalysed by mannose-1-phosphate guanylyltransferase / mannose-6-phosphate isomerase: MWN52_12700.

## Glutathione biosynthesis, glutamate => glutathione (module M00118, complete in this genome)
1. L-Glutamate <=> gamma-L-Glutamyl-L-cysteine. ATP + L-Glutamate + L-Cysteine <=> ADP + Orthophosphate + gamma-L-Glutamyl-L-cysteine (R00894, EC 6.3.2.2). Catalysed by glutamate---cysteine ligase: MWN52_17365.
2. gamma-L-Glutamyl-L-cysteine <=> Glutathione. ATP + gamma-L-Glutamyl-L-cysteine + Glycine <=> ADP + Orthophosphate + Glutathione (R00497, EC 6.3.2.3). Catalysed by glutathione synthase: gshB (MWN52_06840).

## CAM (Crassulacean acid metabolism), light (module M00169, complete in this genome)
1. (S)-Malate <=> Pyruvate + CO2. (S)-Malate + NADP+ <=> Pyruvate + CO2 + NADPH + H+ (R00216, EC 1.1.1.40). Catalysed by malate dehydrogenase (oxaloacetate-decarboxylating)(NADP+): MWN52_18060.
2. Pyruvate <=> Phosphoenolpyruvate. ATP + Pyruvate + Orthophosphate <=> AMP + Phosphoenolpyruvate + Diphosphate (R00206, EC 2.7.9.1). Catalysed by pyruvate, orthophosphate dikinase: MWN52_00165.

## Proline degradation, proline => glutamate (module M00970, complete in this genome)
1. L-Proline <=> (S)-1-Pyrroline-5-carboxylate. L-Proline + Quinone <=> (S)-1-Pyrroline-5-carboxylate + Hydroquinone (R01253, EC 1.5.5.2). Catalysed by RHH-type transcriptional regulator, proline utilization regulon repressor / proline dehydrogenase / delta 1-pyrroline-5-carboxylate dehydrogenase: putA (MWN52_18460).
2. (S)-1-Pyrroline-5-carboxylate <=> L-Glutamate 5-semialdehyde. L-Glutamate 5-semialdehyde <=> (S)-1-Pyrroline-5-carboxylate + H2O (R03314). Non-enzymatic.
3. L-Glutamate 5-semialdehyde <=> L-Glutamate. L-Glutamate 5-semialdehyde + NADP+ + H2O <=> L-Glutamate + NADPH + H+ (R13148, EC 1.2.1.88). Catalysed by RHH-type transcriptional regulator, proline utilization regulon repressor / proline dehydrogenase / delta 1-pyrroline-5-carboxylate dehydrogenase: putA.

## UDP-GlcA/GalA biosynthesis, UDP-Glc => UDP-GlcA => UDP-GalA (module M00999, complete in this genome)
1. UDP-glucose <=> UDP-glucuronate. UDP-glucose + H2O + 2 NAD+ <=> UDP-glucuronate + 2 NADH + 2 H+ (R00286, EC 1.1.1.22). Catalysed by UDPglucose 6-dehydrogenase: MWN52_02880.
2. UDP-glucuronate <=> UDP-D-galacturonate (R01385, EC 5.1.3.6). Catalysed by UDP-glucuronate 4-epimerase: MWN52_07655.

## Reductive pentose phosphate cycle (Calvin cycle) (module M00165, partly present)
1. CO2 + D-Ribulose 1,5-bisphosphate <=> 3-Phospho-D-glycerate. Reaction R00024. No gene is listed for this step.
2. 3-Phospho-D-glycerate <=> 3-Phospho-D-glyceroyl phosphate. Reaction R01512 (MWN52_06770), as in step 7 of module M00001.
3. 3-Phospho-D-glyceroyl phosphate <=> D-Glyceraldehyde 3-phosphate. Reaction R01061 (gap), as in step 6 of module M00001.
4. D-Glyceraldehyde 3-phosphate <=> Glycerone phosphate. Reaction R01015 (tpiA), as in step 5 of module M00001.
5. D-Glyceraldehyde 3-phosphate + Glycerone phosphate <=> D-Fructose 1,6-bisphosphate. Reaction R01068 (MWN52_06785, MWN52_19110), as in step 4 of module M00001.
6. D-Fructose 1,6-bisphosphate <=> D-Fructose 6-phosphate. D-Fructose 1,6-bisphosphate + H2O <=> D-Fructose 6-phosphate + Orthophosphate (R00762, EC 3.1.3.11). Catalysed by fructose-1,6-bisphosphatase I: MWN52_00215.
7. D-Fructose 6-phosphate + D-Glyceraldehyde 3-phosphate <=> D-Erythrose 4-phosphate + D-Xylulose 5-phosphate. Reaction R01067 (tkt), as in step 8 of module M00004.
8. D-Erythrose 4-phosphate + Glycerone phosphate <=> Sedoheptulose 1,7-bisphosphate. Sedoheptulose 1,7-bisphosphate <=> Glycerone phosphate + D-Erythrose 4-phosphate (R01829, EC 4.1.2.13). Catalysed by fructose-bisphosphate aldolase, class I: MWN52_06785, MWN52_19110.
9. From the product of step 7: D-Erythrose 4-phosphate + D-Fructose 6-phosphate <=> Sedoheptulose 7-phosphate + D-Glyceraldehyde 3-phosphate. Reaction R08575 (MWN52_04985), as in step 7 of module M00004.
10. From the product of step 8: Sedoheptulose 1,7-bisphosphate <=> Sedoheptulose 7-phosphate. Reaction R01845. No gene is listed for this step.
11. Sedoheptulose 7-phosphate + D-Glyceraldehyde 3-phosphate <=> D-Ribose 5-phosphate + D-Xylulose 5-phosphate. Reaction R01641 (tkt), as in step 6 of module M00004.
12. D-Ribose 5-phosphate <=> D-Ribulose 5-phosphate. Reaction R01056 (rpiA), as in step 5 of module M00004.
13. From the product of step 11: D-Xylulose 5-phosphate <=> D-Ribulose 5-phosphate. Reaction R01529 (rpe), as in step 4 of module M00004.
14. D-Ribulose 5-phosphate <=> D-Ribulose 1,5-bisphosphate. Reaction R01523. No gene is listed for this step.

## Reductive citrate cycle (Arnon-Buchanan cycle) (module M00173, partly present)
1. Acetyl-CoA <=> Pyruvate. Reaction R01196 or R10866. No gene is listed for this step.
2. Pyruvate <=> Phosphoenolpyruvate. ATP + Pyruvate + H2O <=> AMP + Phosphoenolpyruvate + Orthophosphate (R00199, EC 2.7.9.2). Catalysed by pyruvate, water dikinase: ppsA (MWN52_09735). Alternatively: Reaction R00206 (MWN52_00165), as in step 2 of module M00169.
3. Phosphoenolpyruvate <=> Oxaloacetate. Orthophosphate + Oxaloacetate <=> H2O + Phosphoenolpyruvate + CO2 (R00345, EC 4.1.1.31). Catalysed by phosphoenolpyruvate carboxylase: ppc (MWN52_04815).
4. Oxaloacetate <=> (S)-Malate. Reaction R00342 (MWN52_05490), as in step 10 of module M00009.
5. (S)-Malate <=> Fumarate. Reaction R01082 (MWN52_10850, MWN52_11200), as in step 9 of module M00009.
6. Fumarate <=> Succinate. Reaction R02164 (sdhA, MWN52_10730, sdhC, sdhD), as in step 8 of module M00009.
7. Succinate <=> Succinyl-CoA. Reaction R00405 (sucD, sucC), as in step 7 of module M00009.
8. Succinyl-CoA <=> 2-Oxoglutarate. Reaction R01197. No gene is listed for this step.
9. 2-Oxoglutarate <=> Isocitrate. Reaction R00267 (MWN52_00380), as in step 3 of module M00009.
10. Isocitrate <=> cis-Aconitate. Reaction R01900 (acnA, MWN52_09270), as in step 2 of module M00009.
11. cis-Aconitate <=> Citrate. Reaction R01325 (acnA, MWN52_09270), as in step 2 of module M00009.
12. Citrate <=> (3S)-Citryl-CoA. Reaction R01322. No gene is listed for this step.
13. (3S)-Citryl-CoA <=> Oxaloacetate + Acetyl-CoA. Reaction R00354. No gene is listed for this step.

## KDO2-lipid A biosynthesis, Raetz pathway, LpxL-LpxM type (module M00060, partly present)
1. UDP-N-acetyl-alpha-D-glucosamine <=> UDP-3-O-(3-hydroxytetradecanoyl)-N-acetylglucosamine. (3R)-3-Hydroxytetradecanoyl-[acyl-carrier protein] + UDP-N-acetyl-alpha-D-glucosamine <=> Acyl-carrier protein + UDP-3-O-(3-hydroxytetradecanoyl)-N-acetylglucosamine (R04567, EC 2.3.1.129). Catalysed by UDP-N-acetylglucosamine acyltransferase: lpxA (MWN52_12130).
2. UDP-3-O-(3-hydroxytetradecanoyl)-N-acetylglucosamine <=> UDP-3-O-(3-hydroxytetradecanoyl)-D-glucosamine. UDP-3-O-(3-hydroxytetradecanoyl)-N-acetylglucosamine + H2O <=> UDP-3-O-(3-hydroxytetradecanoyl)-D-glucosamine + Acetate (R04587, EC 3.5.1.108). Catalysed by UDP-3-O-[3-hydroxymyristoyl] N-acetylglucosamine deacetylase: lpxC (MWN52_03400).
3. UDP-3-O-(3-hydroxytetradecanoyl)-D-glucosamine <=> UDP-2,3-bis(3-hydroxytetradecanoyl)glucosamine. UDP-3-O-(3-hydroxytetradecanoyl)-D-glucosamine + (3R)-3-Hydroxytetradecanoyl-[acyl-carrier protein] <=> UDP-2,3-bis(3-hydroxytetradecanoyl)glucosamine + Acyl-carrier protein (R04550, EC 2.3.1.191). Catalysed by UDP-3-O-[3-hydroxymyristoyl] glucosamine N-acyltransferase: lpxD (MWN52_12120).
4. UDP-2,3-bis(3-hydroxytetradecanoyl)glucosamine <=> Lipid X. UDP-2,3-bis(3-hydroxytetradecanoyl)glucosamine + H2O <=> UMP + Lipid X (R04549, EC 3.6.1.54). Catalysed by UDP-2,3-diacylglucosamine hydrolase: lpxH (MWN52_05645).
5. UDP-2,3-bis(3-hydroxytetradecanoyl)glucosamine + Lipid X <=> Lipid A disaccharide. UDP-2,3-bis(3-hydroxytetradecanoyl)glucosamine + Lipid X <=> UDP + Lipid A disaccharide (R04606, EC 2.4.1.182). Catalysed by lipid-A-disaccharide synthase: lpxB (MWN52_12135).
6. Lipid A disaccharide <=> 2,3,2'3'-Tetrakis(3-hydroxytetradecanoyl)-D-glucosaminyl-1,6-beta-D-glucosamine 1,4'-bisphosphate. ATP + Lipid A disaccharide <=> ADP + 2,3,2'3'-Tetrakis(3-hydroxytetradecanoyl)-D-glucosaminyl-1,6-beta-D-glucosamine 1,4'-bisphosphate (R04657, EC 2.7.1.130). Catalysed by tetraacyldisaccharide 4'-kinase: lpxK (MWN52_08385).
7. 2,3,2'3'-Tetrakis(3-hydroxytetradecanoyl)-D-glucosaminyl-1,6-beta-D-glucosamine 1,4'-bisphosphate <=> 3-Deoxy-D-manno-octulosonyl-lipid IV(A). 2,3,2'3'-Tetrakis(3-hydroxytetradecanoyl)-D-glucosaminyl-1,6-beta-D-glucosamine 1,4'-bisphosphate + CMP-3-deoxy-D-manno-octulosonate <=> 3-Deoxy-D-manno-octulosonyl-lipid IV(A) + CMP (R04658, EC 2.4.99.12). Catalysed by 3-deoxy-D-manno-octulosonic-acid transferase: waaA (MWN52_14695).
8. 3-Deoxy-D-manno-octulosonyl-lipid IV(A) <=> KDO2-lipid IVA. 3-Deoxy-D-manno-octulosonyl-lipid IV(A) + CMP-3-deoxy-D-manno-octulosonate <=> KDO2-lipid IVA + CMP (R05074, EC 2.4.99.13). Catalysed by 3-deoxy-D-manno-octulosonic-acid transferase: waaA.
9. KDO2-lipid IVA <=> Lauroyl-KDO2-lipid IV(A). Dodecanoyl-[acyl-carrier protein] + KDO2-lipid IVA <=> Lauroyl-KDO2-lipid IV(A) + Acyl-carrier protein (R05146, EC 2.3.1.241). Catalysed by Kdo2-lipid IVA lauroyltransferase/acyltransferase: lpxL (MWN52_14700), MWN52_14710, MWN52_15470.
10. Lauroyl-KDO2-lipid IV(A) <=> KDO2-lipid A. Reaction R05075. No gene is listed for this step.

## Methionine biosynthesis, aspartate => homoserine => methionine (module M00017, partly present)
1. L-Aspartate <=> 4-Phospho-L-aspartate. Reaction R00480 (thrA, MWN52_12510), as in step 1 of module M00016.
2. 4-Phospho-L-aspartate <=> L-Aspartate 4-semialdehyde. Reaction R02291 (MWN52_07915), as in step 2 of module M00016.
3. L-Aspartate 4-semialdehyde <=> L-Homoserine. Reaction R01773 (MWN52_14500, thrA), as in step 3 of module M00018. Alternatively: Reaction R01775 (MWN52_14500, thrA), as in step 3 of module M00018.
4. L-Homoserine <=> O-Succinyl-L-homoserine. Succinyl-CoA + L-Homoserine <=> CoA + O-Succinyl-L-homoserine (R01777, EC 2.3.1.46). Catalysed by homoserine O-acetyltransferase/O-succinyltransferase: MWN52_08235, MWN52_14510.
5. O-Succinyl-L-homoserine <=> L-Cystathionine. O-Succinyl-L-homoserine + L-Cysteine <=> L-Cystathionine + Succinate (R03260, EC 2.5.1.48). Catalysed by cystathionine gamma-synthase: MWN52_14505.
6. From the product of step 3: L-Homoserine <=> O-Phospho-L-homoserine. Reaction R01771 (MWN52_13510), as in step 4 of module M00018.
7. O-Phospho-L-homoserine <=> L-Cystathionine. Reaction R13363. No gene is listed for this step.
8. L-Cystathionine <=> L-Homocysteine. Reaction R01286. No gene is listed for this step.
9. L-Homocysteine <=> L-Methionine. 5-Methyltetrahydrofolate + L-Homocysteine <=> Tetrahydrofolate + L-Methionine (R00946, EC 2.1.1.13). Catalysed by 5-methyltetrahydrofolate--homocysteine methyltransferase: MWN52_10555, metH (MWN52_10565). Alternatively: 5-Methyltetrahydropteroyltri-L-glutamate + L-Homocysteine <=> Tetrahydropteroyltri-L-glutamate + L-Methionine (R04405, EC 2.1.1.14). Catalysed by 5-methyltetrahydropteroyltriglutamate--homocysteine methyltransferase: metE (MWN52_19115).

## Ubiquinone biosynthesis, prokaryotes, chorismate (+ polyprenyl-PP) => ubiquinol (module M00117, partly present)
1. Chorismate <=> 4-Hydroxybenzoate. 4-Hydroxybenzoate + Pyruvate <=> Chorismate (R01302, EC 4.1.3.40). Catalysed by chorismate lyase / 3-hydroxybenzoate synthase: MWN52_17665.
2. 4-Hydroxybenzoate + all-trans-Polyprenyl diphosphate <=> 4-Hydroxy-3-polyprenylbenzoate. all-trans-Polyprenyl diphosphate + 4-Hydroxybenzoate <=> 4-Hydroxy-3-polyprenylbenzoate + Diphosphate (R05000, EC 2.5.1.39). Catalysed by 4-hydroxybenzoate polyprenyltransferase: ubiA (MWN52_01305).
3. 4-Hydroxy-3-polyprenylbenzoate <=> 2-Polyprenylphenol. 2-Polyprenylphenol + CO2 <=> 4-Hydroxy-3-polyprenylbenzoate (R04985, EC 4.1.1.98). Catalysed by flavin prenyltransferase: MWN52_02935.
4. 2-Polyprenylphenol <=> 2-Polyprenyl-6-hydroxyphenol. Reaction R08768. No gene is listed for this step.
5. 2-Polyprenyl-6-hydroxyphenol <=> 2-Polyprenyl-6-methoxyphenol. 2-Polyprenyl-6-hydroxyphenol + S-Adenosyl-L-methionine <=> 2-Polyprenyl-6-methoxyphenol + S-Adenosyl-L-homocysteine (R08769, EC 2.1.1.222). Catalysed by 2-polyprenyl-6-hydroxyphenyl methylase / 3-demethylubiquinone-9 3-methyltransferase: ubiG (MWN52_10620).
6. 2-Polyprenyl-6-methoxyphenol <=> 2-Methoxy-6-all-trans-polyprenyl-1,4-benzoquinol. 2-Polyprenyl-6-methoxyphenol + Oxygen <=> 2-Methoxy-6-all-trans-polyprenyl-1,4-benzoquinol + H2O (R12658, EC 1.14.13.-). Catalysed by 2-octaprenyl-6-methoxyphenol hydroxylase: ubiH (MWN52_07045).
7. 2-Methoxy-6-all-trans-polyprenyl-1,4-benzoquinol <=> 5-Methoxy-2-methyl-3-(all-trans-polyprenyl)benzene-1,4-diol. S-Adenosyl-L-methionine + 2-Methoxy-6-all-trans-polyprenyl-1,4-benzoquinol <=> S-Adenosyl-L-homocysteine + 5-Methoxy-2-methyl-3-(all-trans-polyprenyl)benzene-1,4-diol (R09737, EC 2.1.1.201). Catalysed by demethylmenaquinone methyltransferase / 2-methoxy-6-polyprenyl-1,4-benzoquinol methylase: ubiE (MWN52_03500).
8. 5-Methoxy-2-methyl-3-(all-trans-polyprenyl)benzene-1,4-diol <=> 3-Demethylubiquinol. 5-Methoxy-2-methyl-3-(all-trans-polyprenyl)benzene-1,4-diol + Reduced acceptor + Oxygen <=> 3-Demethylubiquinol + Acceptor + H2O (R12067, EC 1.14.99.60). Catalysed by 3-demethoxyubiquinol 3-hydroxylase: MWN52_07050; 3-demethoxyubiquinol 3-hydroxylase: coq7 (MWN52_02745).
9. 3-Demethylubiquinol <=> Ubiquinol. S-Adenosyl-L-methionine + 3-Demethylubiquinol <=> S-Adenosyl-L-homocysteine + Ubiquinol (R12657, EC 2.1.1.64). Catalysed by 2-polyprenyl-6-hydroxyphenyl methylase / 3-demethylubiquinone-9 3-methyltransferase: ubiG.

## Leucine degradation, leucine => acetoacetate + acetyl-CoA (module M00036, partly present)
1. L-Leucine <=> 4-Methyl-2-oxopentanoate. L-Leucine + 2-Oxoglutarate <=> 4-Methyl-2-oxopentanoate + L-Glutamate (R01090, EC 2.6.1.42). Catalysed by branched-chain amino acid aminotransferase: MWN52_05100.
2. 4-Methyl-2-oxopentanoate + Enzyme N6-(lipoyl)lysine => [Dihydrolipoyllysine-residue (2-methylpropanoyl)transferase] S-(3-methylbutanoyl)dihydrolipoyllysine. 4-Methyl-2-oxopentanoate + Thiamin diphosphate <=> 3-Methyl-1-hydroxybutyl-ThPP + CO2 (R07601, EC 1.2.4.4). Catalysed by 2-oxoisovalerate dehydrogenase E1 component subunit alpha: pdhA (MWN52_16740); 2-oxoisovalerate dehydrogenase E1 component subunit beta: MWN52_16745. Then: 3-Methyl-1-hydroxybutyl-ThPP + Enzyme N6-(lipoyl)lysine <=> [Dihydrolipoyllysine-residue (2-methylpropanoyl)transferase] S-(3-methylbutanoyl)dihydrolipoyllysine + Thiamin diphosphate (R07602, EC 1.2.4.4). Catalysed by 2-oxoisovalerate dehydrogenase E1 component subunit alpha: pdhA; 2-oxoisovalerate dehydrogenase E1 component subunit beta: MWN52_16745.
3. [Dihydrolipoyllysine-residue (2-methylpropanoyl)transferase] S-(3-methylbutanoyl)dihydrolipoyllysine <=> 3-Methylbutanoyl-CoA + Enzyme N6-(dihydrolipoyl)lysine. 3-Methylbutanoyl-CoA + Enzyme N6-(dihydrolipoyl)lysine <=> CoA + [Dihydrolipoyllysine-residue (2-methylpropanoyl)transferase] S-(3-methylbutanoyl)dihydrolipoyllysine (R04097, EC 2.3.1.168). Catalysed by 2-oxoisovalerate dehydrogenase E2 component (dihydrolipoyl transacylase): MWN52_16755.
4. Enzyme N6-(dihydrolipoyl)lysine <=> Enzyme N6-(lipoyl)lysine. Reaction R07618 (lpdA), as in step 6 of module M00009.
5. From the product of step 3: 3-Methylbutanoyl-CoA <=> 3-Methylcrotonyl-CoA. 3-Methylbutanoyl-CoA + FAD <=> 3-Methylcrotonyl-CoA + FADH2 (R04095, EC 1.3.8.4). Catalysed by isovaleryl-CoA dehydrogenase: MWN52_05225.
6. 3-Methylcrotonyl-CoA <=> 3-Methylglutaconyl-CoA. ATP + 3-Methylcrotonyl-CoA + HCO3- <=> ADP + Orthophosphate + 3-Methylglutaconyl-CoA (R04138, EC 6.4.1.4). Catalysed by 3-methylcrotonyl-CoA carboxylase alpha subunit: MWN52_00115; 3-methylcrotonyl-CoA carboxylase beta subunit: MWN52_00110.
7. 3-Methylglutaconyl-CoA <=> (S)-3-Hydroxy-3-methylglutaryl-CoA. Reaction R02085. No gene is listed for this step.
8. (S)-3-Hydroxy-3-methylglutaryl-CoA <=> Acetoacetate. Reaction R01360. No gene is listed for this step.

## C5 isoprenoid biosynthesis, non-mevalonate pathway (module M00096, partly present)
1. D-Glyceraldehyde 3-phosphate + Pyruvate <=> 1-Deoxy-D-xylulose 5-phosphate. Pyruvate + D-Glyceraldehyde 3-phosphate <=> 1-Deoxy-D-xylulose 5-phosphate + CO2 (R05636, EC 2.2.1.7). Catalysed by 1-deoxy-D-xylulose-5-phosphate synthase: dxs (MWN52_13220).
2. 1-Deoxy-D-xylulose 5-phosphate <=> 2-C-Methyl-D-erythritol 4-phosphate. 2-C-Methyl-D-erythritol 4-phosphate + NADP+ <=> 1-Deoxy-D-xylulose 5-phosphate + NADPH + H+ (R05688, EC 1.1.1.267). Catalysed by 1-deoxy-D-xylulose-5-phosphate reductoisomerase: dxr (MWN52_12105).
3. 2-C-Methyl-D-erythritol 4-phosphate <=> 4-(Cytidine 5'-diphospho)-2-C-methyl-D-erythritol. Reaction R05633. No gene is listed for this step.
4. 4-(Cytidine 5'-diphospho)-2-C-methyl-D-erythritol <=> 2-Phospho-4-(cytidine 5'-diphospho)-2-C-methyl-D-erythritol. 4-(Cytidine 5'-diphospho)-2-C-methyl-D-erythritol + ATP <=> 2-Phospho-4-(cytidine 5'-diphospho)-2-C-methyl-D-erythritol + ADP (R05634, EC 2.7.1.148). Catalysed by 4-diphosphocytidyl-2-C-methyl-D-erythritol kinase: ispE (MWN52_05195).
5. 2-Phospho-4-(cytidine 5'-diphospho)-2-C-methyl-D-erythritol <=> 2-C-Methyl-D-erythritol 2,4-cyclodiphosphate. 2-Phospho-4-(cytidine 5'-diphospho)-2-C-methyl-D-erythritol <=> 2-C-Methyl-D-erythritol 2,4-cyclodiphosphate + CMP (R05637, EC 4.6.1.12). Catalysed by 2-C-methyl-D-erythritol 2,4-cyclodiphosphate synthase: ispF (MWN52_12025).
6. 2-C-Methyl-D-erythritol 2,4-cyclodiphosphate <=> 1-Hydroxy-2-methyl-2-butenyl 4-diphosphate. 2-C-Methyl-D-erythritol 2,4-cyclodiphosphate + 2 Reduced ferredoxin <=> 1-Hydroxy-2-methyl-2-butenyl 4-diphosphate + H2O + 2 Oxidized ferredoxin (R08689, EC 1.17.7.1). Catalysed by (E)-4-hydroxy-3-methylbut-2-enyl-diphosphate synthase: ispG (MWN52_06650). Alternatively: 1-Hydroxy-2-methyl-2-butenyl 4-diphosphate + H2O + Oxidized flavodoxin <=> 2-C-Methyl-D-erythritol 2,4-cyclodiphosphate + Reduced flavodoxin (R10859, EC 1.17.7.3). Catalysed by (E)-4-hydroxy-3-methylbut-2-enyl-diphosphate synthase: ispG.
7. 1-Hydroxy-2-methyl-2-butenyl 4-diphosphate <=> Isopentenyl diphosphate. 1-Hydroxy-2-methyl-2-butenyl 4-diphosphate + 2 Reduced ferredoxin + 2 H+ <=> Isopentenyl diphosphate + 2 Oxidized ferredoxin + H2O (R05884, EC 1.17.7.4). Catalysed by 4-hydroxy-3-methylbut-2-en-1-yl diphosphate reductase: ispH (MWN52_07320).
8. Isopentenyl diphosphate <=> Dimethylallyl diphosphate. Reaction R01123. No gene is listed for this step.

## NAD biosynthesis, tryptophan => quinolinate => NAD (module M00912, partly present)
1. L-Tryptophan <=> L-Formylkynurenine. L-Tryptophan + Oxygen <=> L-Formylkynurenine (R00678, EC 1.13.11.11). Catalysed by tryptophan 2,3-dioxygenase: MWN52_16730.
2. L-Formylkynurenine <=> L-Kynurenine. Reaction R01959. No gene is listed for this step.
3. L-Kynurenine <=> 3-Hydroxy-L-kynurenine. L-Kynurenine + Oxygen + NADPH + H+ <=> 3-Hydroxy-L-kynurenine + NADP+ + H2O (R01960, EC 1.14.13.9). Catalysed by kynurenine 3-monooxygenase: MWN52_10455.
4. 3-Hydroxy-L-kynurenine <=> 3-Hydroxyanthranilate. 3-Hydroxy-L-kynurenine + H2O <=> 3-Hydroxyanthranilate + L-Alanine (R02668, EC 3.7.1.3). Catalysed by kynureninase: kynU (MWN52_10450).
5. 3-Hydroxyanthranilate <=> 2-Amino-3-carboxymuconate semialdehyde. 3-Hydroxyanthranilate + Oxygen <=> 2-Amino-3-carboxymuconate semialdehyde (R02665, EC 1.13.11.6). Catalysed by 3-hydroxyanthranilate 3,4-dioxygenase: MWN52_10440.
6. 2-Amino-3-carboxymuconate semialdehyde <=> Quinolinate. Quinolinate + H2O <=> 2-Amino-3-carboxymuconate semialdehyde (R04293). Non-enzymatic.
7. Quinolinate <=> Nicotinate D-ribonucleotide. Nicotinate D-ribonucleotide + Diphosphate + CO2 <=> Quinolinate + 5-Phospho-alpha-D-ribose 1-diphosphate (R03348, EC 2.4.2.19). Catalysed by nicotinate-nucleotide pyrophosphorylase (carboxylating): nadC (MWN52_05910).
8. Nicotinate D-ribonucleotide <=> Deamino-NAD+. ATP + Nicotinate D-ribonucleotide <=> Diphosphate + Deamino-NAD+ (R03005, EC 2.7.7.18). Catalysed by nicotinate-nucleotide adenylyltransferase: nadD (MWN52_12350).
9. Deamino-NAD+ <=> NAD+. ATP + Deamino-NAD+ + L-Glutamine + H2O <=> AMP + Diphosphate + NAD+ + L-Glutamate (R00257, EC 6.3.5.1). Catalysed by NAD+ synthase (glutamine-hydrolysing): MWN52_14260.

## De novo pyrimidine biosynthesis, glutamine (+ PRPP) => UMP (module M00051, partly present)
1. L-Glutamine <=> Carbamoyl phosphate. 2 ATP + L-Glutamine + HCO3- + H2O <=> 2 ADP + Orthophosphate + L-Glutamate + Carbamoyl phosphate (R00575, EC 6.3.5.5). Catalysed by carbamoyl-phosphate synthase large subunit: carB (MWN52_10235); carbamoyl-phosphate synthase small subunit: carA (MWN52_10240).
2. Carbamoyl phosphate <=> N-Carbamoyl-L-aspartate. Carbamoyl phosphate + L-Aspartate <=> Orthophosphate + N-Carbamoyl-L-aspartate (R01397, EC 2.1.3.2). Catalysed by aspartate carbamoyltransferase catalytic subunit: MWN52_07120.
3. N-Carbamoyl-L-aspartate <=> (S)-Dihydroorotate. (S)-Dihydroorotate + H2O <=> N-Carbamoyl-L-aspartate (R01993, EC 3.5.2.3). Catalysed by dihydroorotase: pyrC (MWN52_09590), MWN52_10585.
4. (S)-Dihydroorotate <=> Orotate. (S)-Dihydroorotate + Quinone <=> Orotate + Hydroquinone (R01868, EC 1.3.5.2). Catalysed by dihydroorotate dehydrogenase: MWN52_06680.
5. Orotate + 5-Phospho-alpha-D-ribose 1-diphosphate <=> Orotidine 5'-phosphate. Orotidine 5'-phosphate + Diphosphate <=> Orotate + 5-Phospho-alpha-D-ribose 1-diphosphate (R01870, EC 2.4.2.10). Catalysed by orotate phosphoribosyltransferase: pyrE (MWN52_17095).
6. Orotidine 5'-phosphate <=> UMP. Orotidine 5'-phosphate <=> UMP + CO2 (R00965, EC 4.1.1.23). Catalysed by orotidine-5'-phosphate decarboxylase: pyrF (MWN52_01760).

## Pyridoxal phosphate biosynthesis, erythrose-4P => pyridoxal-P (module M00124, partly present)
1. D-Erythrose 4-phosphate <=> 4-Phospho-D-erythronate. Reaction R01825. No gene is listed for this step.
2. 4-Phospho-D-erythronate <=> 2-Oxo-3-hydroxy-4-phosphobutanoate. Reaction R04210. No gene is listed for this step.
3. 2-Oxo-3-hydroxy-4-phosphobutanoate <=> O-Phospho-4-hydroxy-L-threonine. O-Phospho-4-hydroxy-L-threonine + 2-Oxoglutarate <=> 2-Oxo-3-hydroxy-4-phosphobutanoate + L-Glutamate (R05085, EC 2.6.1.52). Catalysed by phosphoserine aminotransferase: serC.
4. O-Phospho-4-hydroxy-L-threonine <=> 2-Amino-3-oxo-4-phosphonooxybutyrate. O-Phospho-4-hydroxy-L-threonine + NAD+ <=> 2-Amino-3-oxo-4-phosphonooxybutyrate + NADH + H+ (R05681, EC 1.1.1.262). Catalysed by 4-hydroxythreonine-4-phosphate dehydrogenase: pdxA (MWN52_06985).
5. 2-Amino-3-oxo-4-phosphonooxybutyrate <=> 3-Amino-2-oxopropyl phosphate. 2-Amino-3-oxo-4-phosphonooxybutyrate <=> 3-Amino-2-oxopropyl phosphate + CO2 (R07406, EC 1.1.1.262). Catalysed by 4-hydroxythreonine-4-phosphate dehydrogenase: pdxA.
6. 3-Amino-2-oxopropyl phosphate <=> Pyridoxine phosphate. 3-Amino-2-oxopropyl phosphate + 1-Deoxy-D-xylulose 5-phosphate <=> Pyridoxine phosphate + Orthophosphate + 2 H2O (R05838, EC 2.6.99.2). Catalysed by pyridoxine 5-phosphate synthase: MWN52_00080.
7. Pyridoxine phosphate <=> Pyridoxal phosphate. Pyridoxine phosphate + Oxygen <=> Hydrogen peroxide + Pyridoxal phosphate (R00278, EC 1.4.3.5). Catalysed by pyridoxamine 5'-phosphate oxidase: pdxH (MWN52_14380).

## Purine degradation, xanthine => urea (module M00546, partly present)
1. Xanthine <=> Urate. Reaction R02103 (MWN52_08480, MWN52_08475, paoA), as in step 7 of module M00958.
2. Urate <=> 5-Hydroxyisourate. Urate + NADH + H+ + Oxygen <=> 5-Hydroxyisourate + NAD+ + H2O (R09514, EC 1.14.13.113). Catalysed by FAD-dependent urate hydroxylase: MWN52_08875.
3. 5-Hydroxyisourate <=> 5-Hydroxy-2-oxo-4-ureido-2,5-dihydro-1H-imidazole-5-carboxylate. 5-Hydroxyisourate + H2O <=> 5-Hydroxy-2-oxo-4-ureido-2,5-dihydro-1H-imidazole-5-carboxylate (R06601, EC 3.5.2.17). Catalysed by 5-hydroxyisourate hydrolase: uraH (MWN52_08880).
4. 5-Hydroxy-2-oxo-4-ureido-2,5-dihydro-1H-imidazole-5-carboxylate <=> (S)-Allantoin. 5-Hydroxy-2-oxo-4-ureido-2,5-dihydro-1H-imidazole-5-carboxylate <=> (S)-Allantoin + CO2 (R06604, EC 4.1.1.97). Catalysed by 2-oxo-4-hydroxy-4-carboxy-5-ureidoimidazoline decarboxylase: uraD (MWN52_08790).
5. (S)-Allantoin <=> Allantoate. (S)-Allantoin + H2O <=> Allantoate (R02425, EC 3.5.2.5). Catalysed by allantoinase: puuE (MWN52_08795).
6. Allantoate <=> Urea. Reaction R02422. No gene is listed for this step.
